G_Biosynthesis of steroids in an organism or community that the file does not name
Subsystem of H. lacustris strain nies (asaldivar93/haematococcus_lacustris), a genome-scale metabolic model of an organism or community that the file does not name. It holds 25 reactions and 8 genes.
The model file names no subsystems; reactions are grouped by the subsystem or pathway that their identifiers have in BiGG, VMH, KEGG or MetaCyc, so a group may be only a fragment of its pathway.

1. 4,4-dimethyl-5alpha-cholesta-8,24-dien-3beta-ol:NADP+ D14-oxidoreductase (44MZYMOR)
   4,4-Dimethyl-5alpha-cholesta-8,14,24-trien-3beta-ol + H+ + NADPH <-> 4,4-dimethyl-5alpha-cholesta-8,24-dien-3beta-ol + NADP+  (cytoplasm)

2. 4alpha-methylzymosterol-4-carboxylate 3-dehydrogenase (decarboxylating) (4MZYMCODH)
   4alpha-Methylzymosterol-4-carboxylate + NADP+ -> 3-Keto-4-methylzymosterol + CO2 + NADPH  (cytoplasm)
   Genes: GFH13078.1
   MetaNetX MNXR95038

3. 4alpha-methylzymosterol reductase (4MZYMR)
   3-Keto-4-methylzymosterol + 2 H2O + NADP+ <-> 4alpha-Methylzymosterol + H+ + NADPH + O2  (cytoplasm)
   MetaNetX MNXR95040

4. 4alpha-methylzymosterol demethylase (4MZYMDM)
   4alpha-Methylzymosterol + H+ + 2 NADPH + 2 O2 <-> Formate + 2 H2O + 2 NADP+ + Zymosterol  (cytoplasm)
   MetaNetX MNXR95039

5. cycloeucalenol synthase (CYEUOLS)
   2 H+ + 24-Methylenecycloartanol + NADPH + 2 O2 <-> Cycloeucalenol + Formate + 2 H2O + NADP+  (cytoplasm)
   MetaNetX MNXR96960

6. delta8,24-cholestadien-3beta-ol delta7-delta8-isomerase (CHLSTI), EC 5.3.3.5
   Zymosterol -> 5alpha-Cholesta-7,24-dien-3beta-ol  (cytoplasm)
   MetaNetX MNXR96688

7. 5alpha-cholesta-7,24-dien-3beta-ol D24-reductase (CHLSTR), EC 1.3.1.72
   5alpha-Cholesta-7,24-dien-3beta-ol + H+ + NADPH -> Lathosterol + NADP+  (cytoplasm)
   MetaNetX MNXR96690

8. 7-dehydrodesmosterol desaturase (DDSMSTOLD)
   5alpha-Cholesta-7,24-dien-3beta-ol + FAD <-> 7-Dehydrodesmosterol + FADH2  (cytoplasm)
   MetaNetX MNXR97221

9. 7-dehydroesmosterol reductase (DDSMSTOLR), EC 1.3.1.72
   7-Dehydrodesmosterol + H+ + NADPH -> Cholesta-5,7-dien-3beta-ol + NADP+  (cytoplasm)
   MetaNetX MNXR97222

10. vitamin D3 synthesis (non-enzymatic, UV-light requiring) (VITD3S)
   Cholesta-5,7-dien-3beta-ol + photon (281 to 306 nm, UVB) -> Vitamin D3  (cytoplasm)
   MetaNetX MNXR105202

11. desmosterol desaturase (DSMSTOLD)
   7-Dehydrodesmosterol + FADH2 <-> Desmosterol + FAD  (cytoplasm)
   MetaNetX MNXR97800

12. desmosterol reductase (DSMSTOLR), EC 1.3.1.72
   Desmosterol + H+ + NADPH -> Cholesterol + NADP+  (cytoplasm)
   MetaNetX MNXR97801

13. zymosterol reductase (ZYMSTR), EC 1.3.1.72
   H+ + NADPH + Zymosterol -> NADP+ + Zymostenol  (cytoplasm)
   Rhea 36399; MetaNetX MNXR105284

14. 5alpha-cholest-7-en-3beta-ol delta7-delta8-isomerase (CHLSTD78I), EC 5.3.3.5
   Zymostenol -> Lathosterol  (cytoplasm)
   MetaNetX MNXR96687

15. 2-C-methyl-D-erythritol 4-phosphate cytidylyltransferase (CMS), EC 2.7.7.60
   2-C-Methyl-D-erythritol 4-phosphate + CTP <-> 4-(Cytidine 5'-diphospho)-2-C-methyl-D-erythritol + Diphosphate  (chloroplast)
   Rhea 13429; MetaNetX MNXR96807

16. 4-(cytidine 5'-diphospho)-2-C-methyl-D-erythritol kinase (CMK), EC 2.7.1.148
   4-(Cytidine 5'-diphospho)-2-C-methyl-D-erythritol + ATP -> ADP + H+ + 2-Phospho-4-(cytidine 5'-diphospho)-2-C-methyl-D-erythritol  (chloroplast)
   Genes: GFH24651.1
   Rhea 18437; MetaNetX MNXR96558

17. geranyl pyrophosphate synthase, chloroplast (GPPSh), EC 2.5.1.1
   Dimethylallyl diphosphate + Isopentenyl diphosphate -> Geranyl diphosphate + H+ + Diphosphate  (chloroplast)
   Genes: GFH09986.1
   Rhea 22408; MetaNetX MNXR97512

18. farnesyl pyrophosphate synthase, chloroplast (FPPSh), EC 2.5.1.10
   Geranyl diphosphate + Isopentenyl diphosphate -> trans,trans-Farnesyl diphosphate + H+ + Diphosphate  (chloroplast)
   Genes: GFH09986.1
   Rhea 19361; MetaNetX MNXR99634

19. geranylgeranyl diphosphate synthase (GGPS)
   trans,trans-Farnesyl diphosphate + Isopentenyl diphosphate -> Geranylgeranyl diphosphate + H+ + Diphosphate  (chloroplast)
   Genes: GFH09986.1
   MetaNetX MNXR100130

20. 4-hydroxy-3-methylbut-2-en-1-yl diphosphate synthase (HDS), EC 1.17.4.3
   2-C-Methyl-D-erythritol 2,4-cyclodiphosphate + Protein dithiol <-> H+ + 1-Hydroxy-2-methyl-2-butenyl 4-diphosphate + H2O + Protein disulfide  (chloroplast)
   Genes: GFH28029.1
   MetaNetX MNXR100590

21. homogentisate phytyltransferase (HPT), EC 2.5.1.115
   Homogentisate + Phytyl diphosphate -> CO2 + 2-Methyl-6-phytylquinol + Diphosphate  (chloroplast)
   Genes: GFH15485.1
   Rhea 37975; MetaNetX MNXR100629

22. squalene monooxygenase (SMO), EC 1.14.13.132, 1.14.14.17, 1.14.99.7
   H+ + NADPH + O2 + Squalene <-> H2O + NADP+ + (S)-Squalene-2,3-epoxide  (cytoplasm)
   Genes: GFH13099.1
   MetaNetX MNXR104447

23. delta-tocopherol methyltransferase (TMTD), EC 2.1.1.95
   S-Adenosyl-L-methionine + delta-Tocopherol -> S-Adenosyl-L-homocysteine + beta-Tocopherol + H+  (chloroplast)
   Genes: GFH12581.1
   Rhea 37991; MetaNetX MNXR104911

24. beta-tocopherol methyltransferase (TMTB)
   S-Adenosyl-L-methionine + beta-Tocopherol -> S-Adenosyl-L-homocysteine + alpha-Tocopherol + H+  (chloroplast)
   Genes: GFH12581.1 or GFH29323.1
   MetaNetX MNXR104910

25. gamma-tocopherol methyltransferase (TMTG), EC 2.1.1.95
   S-Adenosyl-L-methionine + gamma-Tocopherol -> S-Adenosyl-L-homocysteine + alpha-Tocopherol + H+  (chloroplast)
   Genes: GFH12581.1
   Rhea 24012; MetaNetX MNXR104912

Genes: GFH13078.1, GFH24651.1, GFH09986.1, GFH28029.1, GFH15485.1, GFH13099.1, GFH12581.1, GFH29323.1